Model Exported from COBRA Toolbox (emilpaulitz/PCM): MetaCyc:L-tyrosine biosynthesis II
Organism: an organism or community that the file does not name
7 reactions and 4 genes.

reaction | equation | compartment | EC | gene rule | PMID
L-arogenate:NADP+ oxidoreductase | Nicotinamide adenine dinucleotide phosphate + Arogenate + 0.111778 prot_G00072 => Nicotinamide adenine dinucleotide phosphate - reduced + L-Tyrosine + CO2, carbon dioxide | chloroplast | 1.3.1.78 | ATTanz_1_1G24420 | -
Chorismate pyruvatemutase | Chorismate + 2.44277e-05 prot_G00708 => Prephenate | chloroplast | 5.4.99.5 | ATTanz_1_3G38130 | -
Chorismate pyruvatemutase (reversible) | Prephenate + 9.49708e-05 prot_G00708 => Chorismate | chloroplast | 5.4.99.5 | ATTanz_1_3G38130 | -
L-arogenate:2-oxoglutarate aminotransferase (reversible) | Aspartate + Prephenate + 0.217949 prot_Q9SIE1 => Oxaloacetate + Arogenate | chloroplast | 2.6.1.57, 2.6.1.78 | At2g22250 | -
L-arogenate:2-oxoglutarate aminotransferase | Oxaloacetate + Arogenate + 0.0283333 prot_Q9SIE1 => Aspartate + Prephenate | chloroplast | 2.6.1.57, 2.6.1.78 | At2g22250 | -
L-arogenate:2-oxoglutarate aminotransferase (reversible) | Glutamate + Prephenate + 0.196343 prot_G00500 => alpha-Ketoglutarate, 2-Oxoglutarate + Arogenate | chloroplast | 2.6.1.79 | ATTanz_1_2G22260 | -
L-arogenate:2-oxoglutarate aminotransferase | alpha-Ketoglutarate, 2-Oxoglutarate + Arogenate + 0.0589028 prot_G00500 => Glutamate + Prephenate | chloroplast | 2.6.1.79 | ATTanz_1_2G22260 | -